1193534.0 (lanl/friendlyNets): Propanoate metabolism
Organism: uncultured Flavonifractor sp.
4 reactions and 4 genes.
The model file names no subsystems; reactions are grouped by the subsystem or pathway that their identifiers have in BiGG, VMH, KEGG or MetaCyc, so a group may be only a fragment of its pathway.

reaction | equation | compartment | EC | gene rule | PMID
propanoyl-CoA:formate C-propanoyltransferase | CoA + 2-Oxobutyrate ⇌ Formate + Propionyl-CoA | cytosol | 2.3.1.-, 2.3.1.54 | SCJ56270.1 | -
propanoyl-CoA:phosphate propanoyltransferase | Phosphate + Propionyl-CoA ⇌ Propionyl phosphate + CoA | cytosol | 2.3.1.-, 2.3.1.222, 2.3.1.8 | SCJ08091.1 | -
glycerone-phosphate phosphate-lyase (methylglyoxal-forming) | Glycerone-phosphate → 2-Oxopropanal + Phosphate | cytosol | 4.2.3.3 | SCJ44361.1 | -
aldose reductase (methylglyoxal) | NADPH + H+ + 2-Oxopropanal ⇌ Acetol + NADP | cytosol | 1.1.1.- | SCI51241.1 | -